Porphyrin and chlorophyll metabolism in an organism or community that the file does not name
Subsystem of Vibrionaceae_NWS_MAG_00017_testmultiplegenomes (TheMEMOLab/SalmonMicrobialGenomeAtlas_SMGA), a genome-scale metabolic model of an organism or community that the file does not name. It holds 22 reactions and 16 genes.
The model file names no subsystems; reactions are grouped by the subsystem or pathway that their identifiers have in BiGG, VMH, KEGG or MetaCyc, so a group may be only a fragment of its pathway.

reaction | equation | compartment | EC | gene rule | PMID
5 aminolevulinate hydro lyase adding 5 aminolevulinate and cyclizing porphobilinogen forming | 2 5-Amino-4-oxopentanoate → 2 H2O + H+ + Porphobilinogen | cytosol | 4.2.1.24 | Vibrionaceae_NWS_MAG_00017__testmultiplegenomes.RAST.CDS.1916 or Vibrionaceae_NWS_MAG_00017__testmultiplegenomes.RAST.CDS.1180 | -
porphobilinogen 4 2 carboxyethyl 3 carboxymethylpyrrol 2 ylmethyltransferase hydrolysing | H2O + 4 Porphobilinogen → 4 Ammonium + Hydroxymethylbilane | cytosol | 2.5.1.61, 4.3.1.8 | Vibrionaceae_NWS_MAG_00017__testmultiplegenomes.RAST.CDS.1188 | -
Hydroxymethylbilane hydro lyasecyclizing | Hydroxymethylbilane ⇌ H2O + Uroporphyrinogen III | cytosol | 4.2.1.75 | Vibrionaceae_NWS_MAG_00017__testmultiplegenomes.RAST.CDS.1187 | -
Uroporphyrinogen III carboxy lyase | 4 H+ + Uroporphyrinogen III → 4 CO2 + Coproporphyrinogen III | cytosol | 4.1.1.37 | Vibrionaceae_NWS_MAG_00017__testmultiplegenomes.RAST.CDS.1297 | -
Coproporphyrinogen oxygen oxidoreductasedecarboxylating | 2 H+ + O2 + Coproporphyrinogen III → 2 H2O + 2 CO2 + Protoporphyrinogen IX | cytosol | 1.3.3.3 | Vibrionaceae_NWS_MAG_00017__testmultiplegenomes.RAST.CDS.2680 | -
coproporphyrinogen III S adenosyl L methionine oxidoreductasedecarboxylating | 2 S-Adenosyl-L-methionine + Coproporphyrinogen III → 2 CO2 + 2 L-Methionine + Protoporphyrinogen IX + 2 5'-Deoxyadenosine | cytosol | 1.3.98.3, 1.3.99.22 | Vibrionaceae_NWS_MAG_00017__testmultiplegenomes.RAST.CDS.3294 | -
ATP cobIalamin Co beta adenosyltransferase | ATP + Cob(I)alamin → Inorganic triphosphate + Adenosylcobalamin | cytosol | 2.5.1.17 | Vibrionaceae_NWS_MAG_00017__testmultiplegenomes.RAST.CDS.1947 | -
S 4 Amino 5 oxopentanoate 4 5 aminomutase | 5-Amino-4-oxopentanoate ⇌ L-Glutamate 1-semialdehyde | cytosol | 5.4.3.8 | Vibrionaceae_NWS_MAG_00017__testmultiplegenomes.RAST.CDS.2582 | -
S Adenosyl L methionine uroporphyrin III C methyltransferase | 2 H+ + Siroheme ⇌ Fe2+ + Sirohydrochlorin | cytosol | 4.99.1.4 | Vibrionaceae_NWS_MAG_00017__testmultiplegenomes.RAST.CDS.1563 | -
protoheme ferro lyase protoporphyrin forming | Fe2+ + Protoporphyrin ⇌ 2 H+ + Protoheme | cytosol | 4.99.1.1 | Vibrionaceae_NWS_MAG_00017__testmultiplegenomes.RAST.CDS.3144 | -
protoheme IX farnesyltransferase | H2O + Protoheme + Farnesyl diphosphate → H+ + Diphosphate + Heme O | cytosol | 2.5.1.- | Vibrionaceae_NWS_MAG_00017__testmultiplegenomes.RAST.CDS.1462 or Vibrionaceae_NWS_MAG_00017__testmultiplegenomes.RAST.CDS.2106 | -
S Adenosyl L methionine uroporphyrin III C methyltransferase | NAD+ + Dihydrosirohydrochlorin ⇌ 2 H+ + NADH + Sirohydrochlorin | cytosol | 1.3.1.76 | Vibrionaceae_NWS_MAG_00017__testmultiplegenomes.RAST.CDS.1563 | -
Nicotinate nucleotide dimethylbenzimidazole phospho D ribosyltransferase | Nicotinate D-ribonucleotide + 5,6-Dimethylbenzimidazole → H+ + Nicotinate + N1-(5-Phospho-alpha-D-ribosyl)-5,6-dimethylbenzimidazole | cytosol | 2.4.2.21 | unknown gene | -
R04594 | H2O + N1-(5-Phospho-alpha-D-ribosyl)-5,6-dimethylbenzimidazole → Phosphate + N1-(alpha-D-ribosyl)-5,6-dimethylbenzimidazole | cytosol | 3.1.3.73 | unknown gene | -
R05223 | N1-(alpha-D-ribosyl)-5,6-dimethylbenzimidazole + Adenosine-GDP-cobinamide → H+ + GMP + Adenosylcobalamin | cytosol | 2.7.8.26 | unknown gene | -
Uroporphyrinogen I carboxy lyase | 4 H+ + Uroporphyrinogen I(8-) → 4 CO2 + Coproporphyrinogen I | cytosol | 4.1.1.37 | Vibrionaceae_NWS_MAG_00017__testmultiplegenomes.RAST.CDS.1297 | -
ATP cobIyrinic acid a c diamide Cobeta adenosyltransferase | ATP + H+ + Cob(I)yrinate a,c diamide → Inorganic triphosphate + Adenosyl cobyrinate diamide | cytosol | 2.5.1.17 | Vibrionaceae_NWS_MAG_00017__testmultiplegenomes.RAST.CDS.1947 | -
R05225 | 4 ATP + 4 H2O + 4 L-Glutamine + Adenosyl cobyrinate diamide → 4 H+ + 4 ADP + 4 Phosphate + 4 L-Glutamate + Adenosyl-cobyric acid | cytosol | 6.3.5.10 | Vibrionaceae_NWS_MAG_00017__testmultiplegenomes.RAST.CDS.444 or Vibrionaceae_NWS_MAG_00017__testmultiplegenomes.RAST.CDS.587 | -
ATP cobinamide Cobeta adenosyltransferase | ATP + H+ + Cobinamide → Inorganic triphosphate + Adenosyl cobinamide | cytosol | 2.5.1.17 | Vibrionaceae_NWS_MAG_00017__testmultiplegenomes.RAST.CDS.1947 | -
R05221 | ATP + Adenosyl cobinamide → H+ + ADP + Adenosyl cobinamide phosphate | cytosol | 2.7.1.156 | Vibrionaceae_NWS_MAG_00017__testmultiplegenomes.RAST.CDS.1843 | -
R05222 | GTP + Adenosyl cobinamide phosphate → H+ + Diphosphate + Adenosine-GDP-cobinamide | cytosol | 2.7.7.62 | unknown gene | -
R06558 | GTP + Adenosyl cobinamide → H+ + GDP + Adenosyl cobinamide phosphate | cytosol | 2.7.1.156 | Vibrionaceae_NWS_MAG_00017__testmultiplegenomes.RAST.CDS.1843 | -

Genes: Vibrionaceae_NWS_MAG_00017__testmultiplegenomes.RAST.CDS.1916, Vibrionaceae_NWS_MAG_00017__testmultiplegenomes.RAST.CDS.1180, Vibrionaceae_NWS_MAG_00017__testmultiplegenomes.RAST.CDS.1188, Vibrionaceae_NWS_MAG_00017__testmultiplegenomes.RAST.CDS.3144, Vibrionaceae_NWS_MAG_00017__testmultiplegenomes.RAST.CDS.1947, Vibrionaceae_NWS_MAG_00017__testmultiplegenomes.RAST.CDS.2582, Vibrionaceae_NWS_MAG_00017__testmultiplegenomes.RAST.CDS.1563, Vibrionaceae_NWS_MAG_00017__testmultiplegenomes.RAST.CDS.1187, Vibrionaceae_NWS_MAG_00017__testmultiplegenomes.RAST.CDS.1297, Vibrionaceae_NWS_MAG_00017__testmultiplegenomes.RAST.CDS.2680, Vibrionaceae_NWS_MAG_00017__testmultiplegenomes.RAST.CDS.1843, Vibrionaceae_NWS_MAG_00017__testmultiplegenomes.RAST.CDS.444, Vibrionaceae_NWS_MAG_00017__testmultiplegenomes.RAST.CDS.587, Vibrionaceae_NWS_MAG_00017__testmultiplegenomes.RAST.CDS.3294, Vibrionaceae_NWS_MAG_00017__testmultiplegenomes.RAST.CDS.1462, Vibrionaceae_NWS_MAG_00017__testmultiplegenomes.RAST.CDS.2106